One subsystem of Generated by homology with MetaCyc database (JunGeng/Microbiota-D3), a genome-scale metabolic model of Lactobacillus gasseri ATCC 33323 = JCM 1131: 4 reactions and 3 genes.

1. 2'-deoxyuridine 5'-diphosphate:oxidized NrdH glutaredoxin-like protein oxidoreductase;UDP reductase, EC 1.17.4.1
   Reduced-NrdH-Proteins + UDP → dUDP + Oxidized-NrdH-Proteins + H2O  (system)
   Genes: LGAS_RS08385 [WP_025012240.1]

2. 2'-deoxycytidine diphosphate:oxidized NrdH glutaredoxin-like protein oxidoreductase;CDP reductase, EC 1.17.4.1
   CDP + Reduced-NrdH-Proteins → dCDP + Oxidized-NrdH-Proteins + H2O  (system)
   Genes: LGAS_RS08385 [WP_025012240.1]

3. dTMP synthase;thymidylate synthase;5,10-methylenetetrahydrofolate:dUMP C-methyltransferase, EC 2.1.1.45
   dUMP + (-)CH2H4folate → DIHYDROFOLATE-GLU-N + dTMP  (system)
   Genes: LGAS_RS04085 [WP_003647464.1]

4. thymidylate kinase;dTMP kinase, EC 2.7.4.12, 2.7.4.13, 2.7.4.9
   ATP + dTMP → ADP + dTDP  (system)
   Genes: tmk [WP_003655933.1]

Subsystem: superpathway of pyrimidine deoxyribonucleotides de novo biosynthesis (E. coli)